The Consensus Genome-Scale Metabolic Model of Yeast (uditakankananonononono/weird-11-ai-evolved-biofactories): Transport [erm, er]
Organism: Saccharomyces cerevisiae S288C
5 reactions and 1 gene.

reaction | equation | compartment | EC | gene rule | PMID
lignoceric acid transport, ER membrane-ER | lignoceric acid [endoplasmic reticulum membrane] <=> lignoceric acid [endoplasmic reticulum] | several | - | - | -
cerotic acid transport, ER membrane-ER | cerotic acid [endoplasmic reticulum membrane] <=> cerotic acid [endoplasmic reticulum] | several | - | - | -
ergosterol transport, ER-ER membrane | ergosterol [endoplasmic reticulum] <=> ergosterol [endoplasmic reticulum membrane] | several | - | - | -
phosphate transport, ER-ER membrane | phosphate [endoplasmic reticulum] => phosphate [endoplasmic reticulum membrane] | several | - | - | -
Probable ATP-dependent permease | cholesterol [endoplasmic reticulum] <=> cholesterol [endoplasmic reticulum membrane] | several | - | ADP1 | -